The Consensus Genome-Scale Metabolic Model of Yeast (hongzhonglu/digital_cell_course): Cysteine and methionine metabolism
Organism: Saccharomyces cerevisiae S288C
19 reactions and 23 genes.

- 5'-S-methyl-5'-thioadenosine + phosphate -> adenine + S-methyl-5-thio-alpha-D-ribose 1-phosphate in the cytoplasm. 5'-methylthioadenosine phosphorylase (EC 2.4.2.28), encoded by MEU1. PMID 14506228. KEGG R01402; MetaNetX MNXR101745.
- S-methyl-5-thio-alpha-D-ribose 1-phosphate <-> S-methyl-5-thio-D-ribulose 1-phosphate in the cytoplasm. 5-methylthioribose-1-phosphate isomerase, encoded by MRI1. PMID 14506228. KEGG R04420; MetaNetX MNXR101759.
- S-methyl-5-thio-D-ribulose 1-phosphate -> 5-(methylsulfanyl)-2,3-dioxopentyl phosphate + H2O in the cytoplasm. 5-methylthio-5-deoxy-D-ribulose 1-phosphate dehydratase, encoded by MDE1. PMID 14506228. KEGG R07392; MetaNetX MNXR125830. MetaNetX ID curated (PR #220)
- 5-(methylsulfanyl)-2,3-dioxopentyl phosphate + 3 H2O -> 4-methylthio-2-oxobutanoate + formate + 6 H+ + phosphate in the cytoplasm. 2,3-diketo-5-methylthio-1-phosphopentane degradation reaction (EC 1.13.11.54, 3.1.3.77), encoded by UTR4 and ADI1. PMID 14506228.
- 4-methylthio-2-oxobutanoate + L-glutamate -> 2-oxoglutarate + L-methionine in the cytoplasm. 2-keto-4-methylthiobutyrate transamination, encoded by BAT1 or BAT2 or ARO8 or ARO9. PMID 14506228. KEGG R07396; MetaNetX MNXR95923.
- 2-oxobutanoate + L-glutamate <-> 2-oxoglutarate + 2-aminobutanoate in the cytoplasm. 2-aminobutanoate:2-oxoglutarate aminotransferase (EC 2.6.1.42), no gene assigned. KEGG R10991; MetaNetX MNXR103594. added after the Biolog update (PR #149); 2-aminobutanoate_N Source
- ATP + H2O + L-methionine -> diphosphate + phosphate + S-adenosyl-L-methionine in the cytoplasm. methionine adenosyltransferase (EC 2.5.1.6), encoded by SAM2 or SAM1. PMID 194884. KEGG R00177; MetaNetX MNXR101407.
- H2O + N(alpha)-acetyl-L-methionine <-> acetate + L-methionine in the cytoplasm. N-Acyl-Aliphatic-L-Amino Acid Amidohydrolase (EC 3.5.1.14), no gene assigned. MetaNetX MNXR103709. added after the Biolog update (PR #149); N(alpha)-acetyl-L-methionine_S Source
- H2O + S-adenosyl-L-homocysteine -> adenosine + L-homocysteine in the cytoplasm. adenosylhomocysteinase (EC 3.3.1.1), encoded by SAH1. PMID 15556636. KEGG R00192; MetaNetX MNXR95492.
- 5-methyltetrahydrofolate + L-homocysteine -> L-methionine + THF in the cytoplasm. methionine synthase (EC 2.1.1.14), encoded by MET6. PMID 16083849. KEGG R00946; MetaNetX MNXR101481. model.S(601,584) curated (PR #222)
- S-sulfanyl-[L-cysteine desulfurase] + [disordered-form [Fe-S] cluster scaffold protein] -> S-sulfanyl-[cysteine desulfurase]-[disordered-form scaffold protein] complex in the mitochondrion. Iron sulfur cluster assembly protein 2, mitochondrial (Iron sulfur cluster scaffold protein 2), encoded by ISU2 or ISU1. added after new annotation (PR #142)
- H2O + 3-sulfino-L-alanine -> H+ + L-alanine + sulphite in the cytoplasm. 3-Sulfino-L-alanine 4-carboxy-lyase (EC 3.13.1.-), no gene assigned. KEGG R00863; MetaNetX MNXR123155. added after the Biolog update (PR #149); rhea:28278;3-sulfino-L-alanine_S Source | model.S(601,3735) curated (PR #222)
- coenzyme A + H+ + N-acetyl-L-cysteine <-> acetyl-CoA + L-cysteine in the cytoplasm. Amino-Acid N-Acetyltransferase, no gene assigned. MetaNetX MNXR103637. added after the Biolog update (PR #149); bigg:RE2223M;N-acetyl-L-cysteine_S Source
- acetyl-CoA + L-homoserine -> coenzyme A + O-acetyl-L-homoserine in the cytoplasm. homoserine O-trans-acetylase (EC 2.3.1.31), encoded by MET2. PMID 16232856. KEGG R01776; MetaNetX MNXR100736.
- hydrogen sulfide + O-acetyl-L-homoserine -> acetate + L-homocysteine in the cytoplasm. O-acetylhomoserine (thiol)-lyase (EC 2.5.1.47, 2.5.1.49), encoded by MET17. PMID 15042590. KEGG R01287; MetaNetX MNXR95631. model.S(601,655) curated (PR #222)
- acetyl-CoA + L-serine -> coenzyme A + O-acetyl-L-serine in the cytoplasm. serine O-acetyltransferase, encoded by ARD1 and NAT1 and NAT5. PMID 8335636. KEGG R00586; MetaNetX MNXR104275.
- L-cysteine + O-succinyl-L-homoserine <-> H+ + L-cystathionine + succinate in the cytoplasm. O-succinylhomoserine lyase (L-cysteine) (EC 4.4.1.1), encoded by HSU1 or YML082W or CYS3. PMID 8511969. KEGG R03260; MetaNetX MNXR104380.
- H2O + L-cystathionine -> 2-oxobutanoate + ammonium + L-cysteine in the cytoplasm. cystathionine g-lyase (EC 4.4.1.1), encoded by CYS3. PMID 1577698. KEGG R01001; MetaNetX MNXR97012.
- H2O + L-cysteate -> ammonium + H+ + pyruvate + sulphite in the cytoplasm. L-cysteate bisulfite-lyase (deaminating) (EC 4.4.1.25), no gene assigned. KEGG R07634; MetaNetX MNXR111236. added after the Biolog update (PR #149); rhea:13441;L-cysteate_S Source | model.S(601,3772) curated (PR #222)

Genes: UTR4, ADI1, BAT1, BAT2, ARO8, ARO9, MEU1, MDE1, MRI1, SAH1, CYS3, MET2, SAM2, SAM1, MET6, MET17, HSU1, YML082W, ARD1, NAT1, NAT5, ISU2, ISU1